Pathway: Sulfur relay system - Francisella philomiragia O#319-029
KEGG pathway fpi04122
Organism: Francisella philomiragia O#319-029 (Prokaryotes > Bacteria > other Gammaproteobacteria > Francisella)
Genes are placed on KEGG's reference pathway by orthology. The organism may not use every step.
Class: Genetic Information Processing > Folding, sorting and degradation

Interactions and regulation (reference wiring, genes placed by orthology)
- Key: -> activation, -| inhibition, => induced expression, =| repressed expression, --- binding, -+- dissociation, ..> indirect effect, -/- lost interaction, ... state change.
- BF30_1699 [iscS] -> BF30_913 [TST]
- BF30_1699 [iscS] -> BF30_259 [moeB]
- tusE -> trmU/BF30_123 [mnmA] (binding/association)

Genes
- BF30_1699: beta-eliminating lyase family protein [K04487; EC 2.8.1.7]
- BF30_913: rhodanese-like domain protein [K01011; EC 2.8.1.1, 2.8.1.2]
- tusE (BF30_464): sulfur relay, TusE/DsrC/DsvC family protein [K11179; EC 2.8.1.-]
- trmU (BF30_928): tRNA (5-methylaminomethyl-2-thiouridylate)-methyltransferase [K00566; EC 2.8.1.13]
- BF30_123: tRNA methyl transferase family protein [K00566; EC 2.8.1.13]
- BF30_259: thiF family protein [K21029; EC 2.7.7.80]
- thiS (BF30_262): thiamine biosynthesis protein ThiS [K03154]
